AGORA 1.03 Prevotella ruminicola 23: Urea cycle
Organism: Prevotella ruminicola 23
8 reactions and 7 genes.

reaction | equation | compartment | EC | gene rule | PMID
ACGS: N-acetylglutamate synthase | Acetyl-CoA + L-glutamate(1-) → N-acetyl-L-glutamate(2-) + CoA + H+ | cytosol | 2.3.1.1 | 264731.4.peg.2131 | -
ACODAr: Acetylornithine deacetylase, reversible | N(2)-acetyl-L-ornithine + H2O ⇌ acetate + Ornithine | cytosol | - | g.559.peg.2858 or g.559.peg.2258 | -
OCBT: ornithine carbamoyltransferase | Carbamoyl phosphate + Ornithine ⇌ L-citrulline + H+ + phosphate | cytosol | 2.1.3.3 | g.559.peg.1534 | -
ORNDC: Ornithine Decarboxylase | H+ + Ornithine → CO2 + Putrescine | cytosol | 4.1.1.17 | g.559.peg.2187 | -
SPMS: Spermidine Synthase | S-Adenosylmethioninamine + Putrescine → 5-Methylthioadenosine + H+ + Spermidine | cytosol | 2.5.1.16 | - | -
AGPR: N-acetyl-g-glutamyl-phosphate reductase | 2-acetamido-5-oxopentanoate + NADP+ + phosphate ⇌ N-acetyl-L-gamma-glutamyl phosphate(3-) + H+ + NADPH | cytosol | 1.2.1.38 | 264731.4.peg.2133 | -
G5SADs: L-Glutamate 5-Semialdehyde Dehydratase (Spontaneous) | L-Glutamate 5-semialdehyde → 1-Pyrroline-5-carboxylate + H2O + H+ | cytosol | - | unknown gene | -
r0085: 2-Oxoglutaramate Amidohydrolase | 2-oxoglutaramate + H2O → 2-Oxoglutarate + Ammonium | cytosol | 3.5.1.111, 3.5.1.3 | g.559.peg.2040 | -